One subsystem of 272831.7 (emmamglass/PATHGENN), a genome-scale metabolic model of Neisseria meningitidis FAM18: 68 reactions and 62 genes.
The model file names no subsystems; reactions are grouped by the subsystem or pathway that their identifiers have in BiGG, VMH, KEGG or MetaCyc, so a group may be only a fragment of its pathway.
Gene identifiers with a prefix, such as nma:NMA0849, appear to be sequence matches in KEGG and can belong to other species.

1. GTP diphosphohydrolase (diphosphate-forming), EC 3.6.1.19, 3.6.1.8
   GTP + H2O => GMP + PPi + 2 H+  (cytosol)
   Genes: nma:NMA0849 or gct:GC56T3_0826

2. Guanylate Kinase, EC 2.7.4.8
   ATP + H+ + GMP <=> GDP + ADP  (cytosol)
   Genes: btg:BTB_502p06140 or pje:CRM71_01200 or nms:NMBM01240355_1587

3. 5'-AMP nucleotidase, EC 3.1.3.5
   H2O + GMP <=> Guanosine + Phosphate  (cytosol)
   Genes: bana:BARAN1_0251 or nmd:NMBG2136_1373 or pib:BBD41_29180 or vpf:M634_19275 or vpn:A21D_00711 or nme:NMB2015

4. Sulfate Adenylyltransferase, EC 2.7.7.4
   APS + PPi => Sulfate + ATP  (cytosol)
   Genes: nmc:NMC1094 or sno:Snov_3279 or pmob:HG718_01310 or nmc:NMC1093 or met:M446_5479 or rpa:RPA0753 or brk:CWS35_01960 or taz:TREAZ_1731 or lug:FPZ22_04235

5. 3.6.4.9-RXN, EC 3.6.1.15, 3.6.1.3, 3.6.1.5
   H2O + ATP => ADP + Phosphate + H+  (cytosol)
   Genes: nmc:NMC1170 or nmc:NMC1262 or dra:DR_2453

6. Adenylylsulfate Kinase, EC 2.7.1.25
   ATP + APS <=> 3-phosphoadenylylsulfate + ADP + H+  (cytosol)
   Genes: sno:Snov_3279 or pmob:HG718_01310 or rpa:RPA0753 or brk:CWS35_01960 or taz:TREAZ_1731 or lug:FPZ22_04235

7. P1,P4-Bis(5'-nucleosyl)-tetraphosphate nucleotidohydrolase, EC 3.6.1.17
   XppppX + H2O => H+ + XMP + XTP  (cytosol)
   Genes: ttn:TTX_1445

8. Xanthosine 5'-Phosphate Phosphohydrolase, EC 3.1.3.5
   H2O + XMP => Xanthosine + Phosphate  (cytosol)
   Genes: bana:BARAN1_0251 or nmd:NMBG2136_1373 or pib:BBD41_29180 or vpf:M634_19275 or vpn:A21D_00711 or nme:NMB2015

9. IMP dehydrogenase, EC 1.1.1.205
   H2O + NAD + IMP <=> NADH + H+ + XMP  (cytosol)
   Genes: nmp:NMBB_1290

10. Gmp Synthetase, EC 6.3.4.1, 6.3.5.2
   ATP + NH3 + XMP => PPi + AMP + 3 H+ + GMP  (cytosol)
   Genes: nmc:NMC0303

11. GMP synthase, EC 6.3.5.2
   H2O + ATP + L-Glutamine + XMP => PPi + AMP + L-Glutamate + 3 H+ + GMP  (cytosol)
   Genes: nmc:NMC0303

12. XTP pyrophosphohydrolase, EC 3.6.1.-, 3.6.1.19, 3.6.1.66
   XTP + H2O => XMP + PPi + 2 H+  (cytosol)
   Genes: nma:NMA0849 or gct:GC56T3_0826

13. Bis(5'-Nucleosyl)-Tetraphosphatase (Asymmetrical), EC 3.6.1.17
   GppppG + H2O => GTP + H+ + GMP  (cytosol)
   Genes: ttn:TTX_1445

14. Gtp Diphosphokinase, EC 2.7.6.5
   ATP + GTP <=> Guanosine 5'-triphosphate,3'-diphosphate + AMP + 2 H+  (cytosol)
   Genes: nmn:NMCC_1648 or nmp:NMBB_1904 or nms:NMBM01240355_1657

15. Guanosine-5'-Triphosphate,3'-Diphosphate Pyrophosphatase, EC 3.6.1.11, 3.6.1.40
   H2O + Guanosine 5'-triphosphate,3'-diphosphate => Phosphate + H+ + Guanosine 3',5'-bis(diphosphate)  (cytosol)
   Genes: tav:G4V39_10830 or nmd:NMBG2136_1360 or tid:Thein_0147

16. Guanosine-3',5'-bis(diphosphate) 3'-pyrophosphohydrolase, EC 3.1.7.2
   Guanosine 3',5'-bis(diphosphate) + H2O => PPi + GDP  (cytosol)
   Genes: nmp:NMBB_1904

17. 5'-Nucleotidase, EC 3.1.3.5
   H2O + AMP => Adenosine + Phosphate  (cytosol)
   Genes: bana:BARAN1_0251 or nmd:NMBG2136_1373 or pib:BBD41_29180 or vpf:M634_19275 or vpn:A21D_00711 or nme:NMB2015

18. 2'-Deoxyadenosine 5'-monophosphate phosphohydrolase, EC 3.1.3.5
   dAMP + H2O => Deoxyadenosine + Phosphate  (cytosol)
   Genes: bana:BARAN1_0251 or nmd:NMBG2136_1373 or pib:BBD41_29180 or vpf:M634_19275 or vpn:A21D_00711 or nme:NMB2015

19. Adenylate Cyclase, Nucleus, EC 4.6.1.1
   ATP => cAMP + PPi + H+  (cytosol)
   Genes: arp:NIES39_E02730 or metu:GNH96_15220 or nmc:NMC1872

20. Guanylate Cyclase, Nucleus, EC 4.6.1.1, 4.6.1.2
   GTP => cGMP + PPi + H+  (cytosol)
   Genes: arp:NIES39_E02730 or metu:GNH96_15220 or nmc:NMC1872

21. Adp-Ribose Pyrophosphatase, EC 3.6.1.-, 3.6.1.13, 3.6.1.21
   ADPribose + H2O => ribose-5-phosphate + AMP + 2 H+  (cytosol)
   Genes: nmc:NMC1028

22. GTP:pyruvate 2-O-phosphotransferase, EC 2.7.1.40
   GDP + Phosphoenolpyruvate + H+ <=> Pyruvate + GTP  (cytosol)
   Genes: nmc:NMC0074

23. dATP:pyruvate O2-phosphotransferase, EC 2.7.1.40
   Phosphoenolpyruvate + H+ + dGDP <=> Pyruvate + dGTP  (cytosol)
   Genes: nmc:NMC0074

24. dATP:pyruvate 2-O-phosphotransferase, EC 2.7.1.40
   dADP + Phosphoenolpyruvate + H+ <=> dATP + Pyruvate  (cytosol)
   Genes: nmc:NMC0074

25. Dadp Phosphotransferase, EC 2.7.4.6
   ATP + dADP <=> ADP + dATP  (cytosol)
   Genes: nme:NMB1307

26. 2'-Deoxyguanosine 5'-triphosphate diphosphohydrolase, EC 3.6.1.-, 3.6.1.19
   dGTP + H2O => dGMP + PPi + 2 H+  (cytosol)
   Genes: nma:NMA0849 or gct:GC56T3_0826

27. Dgmp Phosphotransferase, EC 2.7.4.12, 2.7.4.8
   ATP + H+ + dGMP <=> dGDP + ADP  (cytosol)
   Genes: btg:BTB_502p06140 or pje:CRM71_01200 or nms:NMBM01240355_1587

28. Dgdp Phosphotransferase, EC 2.7.4.6
   ATP + dGDP <=> ADP + dGTP  (cytosol)
   Genes: nme:NMB1307

29. 2'-Deoxyguanosine 5'-diphosphate:oxidized-thioredoxin, EC 1.17.4.1
   GDP + trdrd <=> H2O + dGDP + trdox  (cytosol)
   Genes: noc:Noc_2527 or nmd:NMBG2136_1195 or nmc:NMC1226

30. 2'-Deoxyadenosine 5'-diphosphate:oxidized-thioredoxin, EC 1.17.4.1
   ADP + trdrd <=> H2O + dADP + trdox  (cytosol)
   Genes: noc:Noc_2527 or nmd:NMBG2136_1195 or nmc:NMC1226

31. Atp:Damp Phosphotransferase, EC 2.7.4.11, 2.7.4.3
   ATP + H+ + dAMP <=> ADP + dADP  (cytosol)
   Genes: nmd:NMBG2136_0764

32. 2'-Deoxyguanosine 5'-monophosphate phosphohydrolase, EC 3.1.3.5
   H2O + dGMP => Deoxyguanosine + Phosphate  (cytosol)
   Genes: bana:BARAN1_0251 or nmd:NMBG2136_1373 or pib:BBD41_29180 or vpf:M634_19275 or vpn:A21D_00711 or nme:NMB2015

33. Diphosphate 5-Phospho-Alpha-D-Ribosyltransferase, EC 2.4.2.22, 2.4.2.7, 2.4.2.8
   Guanine + PRPP => PPi + H+ + GMP  (cytosol)
   Genes: nmp:NMBB_1907 or daf:Desaf_1264 or nmp:NMBB_2352

34. 1-(5'-Phosphoribosyl)-5-Amino-4-Imidazolecarboxamide:Pyrophosphate Phosphoribosyltransferase, EC 2.4.2.7
   5-Amino-4-imidazolecarboxyamide + PRPP => AICAR + PPi + H+  (cytosol)
   Genes: nmp:NMBB_1907

35. 10-Formyltetrahydrofolate:5'-phosphoribosyl-5-amino-4-, EC 2.1.2.3
   AICAR + 10-Formyltetrahydrofolate <=> FAICAR + Tetrahydrofolate  (cytosol)
   Genes: nmc:NMC0963

36. Phosphoribosylglycinamide Formyltransferase, EC 2.1.2.2
   10-Formyltetrahydrofolate + GAR <=> H+ + Tetrahydrofolate + N-Formyl-GAR  (cytosol)
   Genes: nmi:NMO_1377

37. Phosphoribosylformylglycinamidine Synthase, EC 6.3.5.3
   N-Formyl-GAR + H2O + ATP + L-Glutamine => 5'-Phosphoribosylformylglycinamidine + ADP + Phosphate + L-Glutamate + H+  (cytosol)
   Genes: nmc:NMC1972

38. Phosphoribosylformylglycinamidine Cyclo-Ligase, EC 6.3.3.1
   ATP + 5'-Phosphoribosylformylglycinamidine <=> ADP + Phosphate + H+ + AIR  (cytosol)
   Genes: nmc:NMC1152

39. 5-Amino-1-(5-Phospho-D-Ribosyl)Imidazole:Carbon-Dioxide Ligase (Adp-Forming), EC 6.3.4.18
   AIR + ATP + H2CO3 => 5-phosphoribosyl-5-carboxyaminoimidazole + ADP + Phosphate + 2 H+  (cytosol)
   Genes: nmd:NMBG2136_0999

40. IMP 1,2-hydrolase (decyclizing), EC 2.1.2.3, 3.5.4.10
   FAICAR => H2O + IMP  (cytosol)
   Genes: nmc:NMC0963

41. 5'-AMP nucleotidase, EC 3.1.3.5, 3.1.3.99
   H2O + IMP <=> Inosine + Phosphate  (cytosol)
   Genes: bana:BARAN1_0251 or nmd:NMBG2136_1373 or pib:BBD41_29180 or vpf:M634_19275 or vpn:A21D_00711 or nme:NMB2015

42. ADENYLOSUCCINATE-SYNTHASE-RXN, EC 6.3.4.4
   GTP + L-Aspartate + IMP => Phosphate + GDP + 2 H+ + Adenylosuccinate  (cytosol)
   Genes: nmc:NMC0765

43. 6-N-(1,2-dicarboxyethyl)AMP AMP-lyase, EC 4.3.2.2
   Adenylosuccinate <=> AMP + Fumarate  (cytosol)
   Genes: bhm:D558_2621 or nmc:NMC0290

44. 6-N-(1,2-Dicarboxyethyl)Amp Amp-Lyase, EC 4.3.2.2
   SAICAR <=> Fumarate + AICAR  (cytosol)
   Genes: bhm:D558_2621 or nmc:NMC0290

45. APS:ATP adenylyltransferase, EC 2.7.7.53
   ATP + APS => Sulfate + H+ + AppppA  (cytosol)
   Genes: pfi:PFC_04760

46. P1,P4-Bis(5'-Adenosyl)-Tetraphosphate Adenylohydrolase, EC 3.6.1.17, 3.6.1.61
   AppppA + H2O <=> ATP + AMP + H+  (cytosol)
   Genes: ttn:TTX_1445

47. Bis(5'-Nucleosyl)-Tetraphosphatase (Symmetrical), EC 3.6.1.41
   H2O + AppppA <=> 2 ADP  (cytosol)
   Genes: nmc:NMC0610

48. ADP:ATP adenylyltransferase, EC 2.7.7.53
   ATP + ADP => Phosphate + H+ + AppppA  (cytosol)
   Genes: pfi:PFC_04760

49. ATP:IDP phosphotransferase, EC 2.7.4.6
   IDP + ATP <=> ADP + ITP  (cytosol)
   Genes: nme:NMB1307

50. Inosine 5'-triphosphate pyrophosphohydrolase, EC 3.6.1.-, 3.6.1.19, 3.6.1.8
   ITP + H2O => IMP + PPi + 2 H+  (cytosol)
   Genes: nma:NMA0849 or gct:GC56T3_0826

51. ATP:ADP phosphatransferase
   =>
   Genes: nme:NMB1307 Closed in the default model.

52. Gdp Phosphotransferase, EC 2.7.4.6
   ATP + GDP <=> ADP + GTP  (cytosol)
   Genes: nme:NMB1307

53. Atp:Didp Phosphotransferase, EC 2.7.4.6
   dIDP + ATP <=> dITP + ADP  (cytosol)
   Genes: nme:NMB1307

54. 2'-Deoxyinosine-5'-triphosphate pyrophosphohydrolase, EC 3.6.1.-, 3.6.1.19
   dITP + H2O => dIMP + PPi + 2 H+  (cytosol)
   Genes: nma:NMA0849 or gct:GC56T3_0826

55. Glutamine Ribosylpyrophosphate 5-Phosphate Amidotransferase, EC 2.4.2.14
   H2O + L-Glutamine + PRPP => 5-Phosphoribosylamine + PPi + L-Glutamate + H+  (cytosol)
   Genes: metc:MTCT_0573 or nmd:NMBG2136_0638

56. Phosphoribosylglycinamide Synthetase, EC 6.3.4.13
   ATP + Glycine + 5-Phosphoribosylamine => ADP + Phosphate + H+ + GAR  (cytosol)
   Genes: nmd:NMBG2136_2038

57. Xmp:Pyrophosphate Phosphoribosyltransferase, EC 2.4.2.22, 2.4.2.8
   XAN + PRPP => PPi + H+ + XMP  (cytosol)
   Genes: daf:Desaf_1264 or nmp:NMBB_2352

58. 5-carboxyamino-1-(5-phospho-D-ribosyl)imidazole carboxymutase, EC 5.4.99.18
   5'-Phosphoribosyl-4-carboxy-5-aminoimidazole => H+ + 5-phosphoribosyl-5-carboxyaminoimidazole  (cytosol)
   Genes: nmd:NMBG2136_1329

59. Phosphoribosylaminoimidazole-Succinocarboxamide Synthetase, EC 6.3.2.6
   ATP + L-Aspartate + 5'-Phosphoribosyl-4-carboxy-5-aminoimidazole => ADP + Phosphate + 2 H+ + SAICAR  (cytosol)
   Genes: nmc:NMC0709

60. Adenylokinase, EC 2.7.4.3
   ATP + AMP + H+ <=> 2 ADP  (cytosol)
   Genes: nmd:NMBG2136_0764

61. 2',3'-Cyclic GMP 3'-nucleotidohydrolase, EC 3.1.4.16
   2',3'-Cyclic GMP + H2O <=> Gp + H+  (cytosol)
   Genes: vpn:A21D_00711

62. 3'-nucleotidase (GMP), EC 3.1.3.6
   H2O + Gp => Phosphate + Guanosine  (cytosol)
   Genes: vpn:A21D_00711

63. 2',3'-Cyclic AMP 3'-nucleotidohydrolase, EC 3.1.4.16
   2',3'-Cyclic AMP + H2O <=> 3'-AMP + H+  (cytosol)
   Genes: vpn:A21D_00711

64. 3'-Adenosine monophosphate phosphohydrolase, EC 3.1.3.6
   H2O + 3'-AMP => Phosphate + Adenosine  (cytosol)
   Genes: vpn:A21D_00711

65. Amp Phosphoribohydrolase, EC 3.2.2.4
   H2O + AMP <=> alpha-D-Ribose 5-phosphate + Adenine  (cytosol)
   Genes: pdag:4362423_00878

66. ADENPRIBOSYLTRAN-RXN, EC 2.4.2.7, 2.4.2.8
   Adenine + PRPP => PPi + AMP + H+  (cytosol)
   Genes: nmp:NMBB_1907 or nmp:NMBB_2352

67. Adenine aminohydrolase, EC 3.5.4.2
   H2O + H+ + Adenine <=> HYXN + NH3  (cytosol)
   Genes: acin:CBP34_04590

68. Hypoxanthine Phosphoribosyltransferase, EC 2.4.2.8
   PRPP + HYXN => PPi + H+ + IMP  (cytosol)
   Genes: nmp:NMBB_2352

Genes: nma:NMA0849, gct:GC56T3_0826, nmc:NMC1094, sno:Snov_3279, pmob:HG718_01310, nmc:NMC1093, met:M446_5479, rpa:RPA0753, brk:CWS35_01960, taz:TREAZ_1731, lug:FPZ22_04235, nmc:NMC1972, nmc:NMC1170, nmc:NMC1262, dra:DR_2453, btg:BTB_502p06140, pje:CRM71_01200, nms:NMBM01240355_1587, nmi:NMO_1377, ttn:TTX_1445, nmn:NMCC_1648, nmp:NMBB_1904, nms:NMBM01240355_1657, bana:BARAN1_0251, nmd:NMBG2136_1373, pib:BBD41_29180, vpf:M634_19275, vpn:A21D_00711, nme:NMB2015, arp:NIES39_E02730, metu:GNH96_15220, nmc:NMC1872, nmc:NMC1028, nmc:NMC0963, nmc:NMC0074, bhm:D558_2621, nmc:NMC0290, nmp:NMBB_1907, nmp:NMBB_2352, daf:Desaf_1264, nmd:NMBG2136_0999, nmc:NMC0610, pfi:PFC_04760, nme:NMB1307, metc:MTCT_0573, nmd:NMBG2136_0638, nmd:NMBG2136_2038, tav:G4V39_10830, nmd:NMBG2136_1360, tid:Thein_0147, nmd:NMBG2136_1329, nmc:NMC0709, nmp:NMBB_1290, nmc:NMC0303, noc:Noc_2527, nmd:NMBG2136_1195, nmc:NMC1226, nmd:NMBG2136_0764, nmc:NMC1152, acin:CBP34_04590, nmc:NMC0765, pdag:4362423_00878

Subsystem: Purine metabolism